A KEGG organism pathway
Organism: Candidatus Portiera aleyrodidarum BT-QVLC (Prokaryotes > Bacteria > other Gammaproteobacteria > Portiera)
Genes are placed on KEGG's reference pathway by orthology. The organism may not use every step.

## Reactions
alpha-D-Glucose => alpha-D-Glucose 6-phosphate. ATP + alpha-D-Glucose <=> ADP + alpha-D-Glucose 6-phosphate (R01786, EC 2.7.1.2). Catalysed by glucokinase: C548_204.

Name of this pathway: Amino sugar and nucleotide sugar metabolism - Candidatus Portiera aleyrodidarum BT-QVLC
KEGG pathway plo00520
Class: Metabolism > Glycan biosynthesis and metabolism
